One subsystem of AGORA2 Fusobacterium periodonticum 2 1 31, a genome-scale metabolic model of Fusobacterium periodonticum 2 1 31, version 2.01: 13 reactions and 15 genes.

- L-2-amino-3-oxobutanoic acid + H+ → ammonioacetone + CO2 in the cytosol. L-2-amino-3-oxobutanoate decarboxylation (spontaneous) (EC 1.1.1.381), no gene assigned. MetaNetX MNXR68366.
- ammonioacetone + H+ + NADH → 1-Aminopropan-2-ol + NAD+ in the cytosol. aminopropanol dehydrogenase (EC 1.1.1.75), no gene assigned.
- L-aspartate + ATP → 4-Phospho-L-aspartate + ADP in the cytosol. aspartate kinase, irreversible, encoded by 469599.3.peg.871.
- L-Aspartate 4-semialdehyde + NADP+ + phosphate ⇌ 4-Phospho-L-aspartate + H+ + NADPH in the cytosol. aspartate-semialdehyde dehydrogenase (EC 1.2.1.11), encoded by 469599.3.peg.867. MetaNetX MNXR832.
- L-homoserine + NAD+ ⇌ L-Aspartate 4-semialdehyde + H+ + NADH in the cytosol. homoserine dehydrogenase (NADH) (EC 1.1.1.3), encoded by 469599.3.peg.870. MetaNetX MNXR3044.
- L-homoserine + NADP+ ⇌ L-Aspartate 4-semialdehyde + H+ + NADPH in the cytosol. homoserine dehydrogenase (NADPH) (EC 1.1.1.3), encoded by 469599.3.peg.870. MetaNetX MNXR3045.
- ATP + L-homoserine → ADP + H+ + O-phosphonato-L-homoserine(2-) in the cytosol. homoserine kinase (EC 2.7.1.39), encoded by 469599.3.peg.1686 or 469599.3.peg.2124 or 469599.3.peg.868. Rhea 13988; KEGG R01771; MetaNetX MNXR100737.
- H2O + O-phosphonato-L-homoserine(2-) → phosphate + L-threonine in the cytosol. Threonine Synthase (EC 4.2.3.1), encoded by 469599.3.peg.869. KEGG R01466; MetaNetX MNXR104846.
- L-threonine → Acetaldehyde + Glycine in the cytosol. Threonine aldolase, encoded by 469599.3.peg.1719.
- L-threonine → 2-Oxobutanoate + Ammonium in the cytosol. L-Threonine Deaminase (EC 4.3.1.19), encoded by 469599.3.peg.1940 or 469599.3.peg.840. KEGG R00996; MetaNetX MNXR104714.
- 3-Phospho-D-glycerate + NAD+ ⇌ 3-phosphonatooxypyruvate(3-) + H+ + NADH in the cytosol. 3-Phospho-D-glycerateNAD+ 2-oxidoreductase (EC 1.1.1.95), encoded by 469599.3.peg.113. MetaNetX MNXR4184.
- H2O + O-Phospho-L-serine → phosphate + L-serine in the cytosol. Phosphoserine Phosphatase (L-Serine) (EC 3.1.3.3), encoded by 469599.3.peg.1776 or 469599.3.peg.1777 or 469599.3.peg.631. Rhea 21211; KEGG R00582; MetaNetX MNXR103260.
- D-serine → Ammonium + Pyruvate in the cytosol. d_Serine deaminase (EC 4.3.1.18), encoded by 469599.3.peg.1725. MetaNetX MNXR84189.

Subsystem: Glycine, serine, alanine, and threonine metabolism